Arginine and proline metabolism in an organism or community that the file does not name
Subsystem of ML_bin_16_pep (JianfengLiu1/Biohydrogen_GEMs_iMeta), a genome-scale metabolic model of an organism or community that the file does not name. It holds 16 reactions and 11 genes.
The model file names no subsystems; reactions are grouped by the subsystem or pathway that their identifiers have in BiGG, VMH, KEGG or MetaCyc, so a group may be only a fragment of its pathway.

reaction | equation | compartment | EC | gene rule | PMID
ABTA: 4-aminobutyrate transaminase | 4-Aminobutanoate + 2-Oxoglutarate -> L-Glutamate + Succinic semialdehyde | cytosol | 2.6.1.19 | ML_bin_16_GM000024 or ML_bin_16_GM002398 | -
ORNTA: Ornithine transaminase | 2-Oxoglutarate + Ornithine <-> L-Glutamate 5-semialdehyde + L-Glutamate | cytosol | 2.6.1.13 | ML_bin_16_GM000807 | -
ADMDC: Adenosylmethionine decarboxylase | S-Adenosyl-L-methionine + H+ -> S-Adenosylmethioninamine + CO2 | cytosol | 4.1.1.50 | - | -
SPMS: Spermidine synthase | S-Adenosylmethioninamine + Putrescine -> 5-Methylthioadenosine + H+ + Spermidine | cytosol | 2.5.1.16 | - | -
MTAP: 5  methylthioadenosine phosphorylase | 5-Methylthioadenosine + Phosphate -> 5-Methylthio-5-deoxy-D-ribose 1-phosphate + Adenine | cytosol | 2.4.2.28 | ML_bin_16_GM002377 | -
MTRI: 5-methylthioribose-1-phosphate isomerase | 5-Methylthio-5-deoxy-D-ribose 1-phosphate <-> 5-Methylthio-5-deoxy-D-ribulose 1-phosphate | cytosol | 5.3.1.23 | ML_bin_16_GM001156 | -
AMPTASEPG: Aminopeptidase (pro-gly) | H2O + L-Prolinylglycine -> Glycine + L-Proline | cytosol | - | ML_bin_16_GM001978 | -
PRO1x: Proline oxidase  L proline  NAD | NAD+ + L-Proline -> 1-Pyrroline-5-carboxylate + 2 H+ + NADH | cytosol | 1.5.1.2, 1.5.99.8 | ML_bin_16_GM002322 | -
P5CD: 1-pyrroline-5-carboxylate dehydrogenase | 1-Pyrroline-5-carboxylate + 2 H2O + NAD+ -> L-Glutamate + H+ + NADH | cytosol | 1.2.1.88, 1.5.1.12 | ML_bin_16_GM000322 | -
PROD2: Proline dehydrogenase | FAD + L-Proline -> 1-Pyrroline-5-carboxylate + FADH2 + H+ | cytosol | 1.5.-.-, 1.5.99.8 | ML_bin_16_GM000322 | -
HPROb: L hydroxyproline reductase  NADP | L 1 Pyrroline 3 hydroxy 5 carboxylate + 2 H+ + NADPH <-> Trans 4 Hydroxy L proline + NADP+ | cytosol | 1.5.1.12, 1.5.1.2 | - | -
OCBT: Ornithine carbamoyltransferase | Carbamoyl phosphate + Ornithine <-> L-Citrulline + H+ + Phosphate | cytosol | 2.1.3.3 | ML_bin_16_GM000721 or ML_bin_16_GM000808 | -
ORNDC: Ornithine Decarboxylase | H+ + Ornithine -> CO2 + Putrescine | cytosol | 4.1.1.17 | ML_bin_16_GM001209 | -
PTRCTA: Putrescine Transaminase | 2-Oxoglutarate + Putrescine -> 4-Aminobutanal + L-Glutamate | cytosol | 2.6.1.29, 2.6.1.82 | ML_bin_16_GM002398 | -
PHCD: L-1-pyrroline-3-hydroxy-5-carboxylate dehydrogenase | L 1 Pyrroline 3 hydroxy 5 carboxylate + 2 H2O + NAD+ -> L erythro 4 Hydroxyglutamate + H+ + NADH | cytosol | 1.2.1.88, 1.5.1.12 | ML_bin_16_GM000322 | -
EHGLAT: L erythro 4 Hydroxyglutamate2 oxoglutarate aminotransferase | 2-Oxoglutarate + L erythro 4 Hydroxyglutamate -> 4 Hydroxy 2 oxoglutarate + L-Glutamate | cytosol | 2.6.1.23 | - | -